Caprolactam degradation in Salmonella paratyphi C (strain RKS4594)
Subsystem of Path2Models BMID000000141924, a genome-scale metabolic model of Salmonella paratyphi C (strain RKS4594). It holds 2 reactions and 2 genes.
The model assigns no subsystems; reactions are grouped by the KEGG pathway of their KEGG reaction, so a group may be only a fragment of its pathway. Arrows are two-way because the pipeline did not curate directions.

- H(+) + NADH(2-) + 3-oxoadipyl-CoA(5-) <=> 3-hydroxyadipyl-CoA + NAD(+) in the intracellular. (S)-3-hydroxyacyl-CoA:NAD+ oxidoreductase (EC 1.1.1.157, 1.1.1.35), encoded by SPC_1317 or SPC_4090.
- H2O + 2,3-didehydroadipoyl-CoA <=> 3-hydroxyadipyl-CoA in the intracellular. (3S)-3-hydroxyacyl-CoA hydro-lyase (EC 4.2.1.17), encoded by SPC_1317 or SPC_4090.